AGORA2 Streptococcus sanguinis SK340: Vitamin B6 metabolism
Organism: Streptococcus sanguinis SK340
9 reactions and 10 genes.

1. Erythrose 4-phosphate dehydrogenase (E4PD), EC 1.2.1.72
   D-Erythrose 4-phosphate + H2O + NAD+ ⇌ 4-Phospho-D-erythronate + 2 H+ + NADH  (cytosol)
   Genes: 888814.4.2066.peg

2. Erythronate 4-phosphate (4per) dehydrogenase (PERD), EC 1.1.1.290
   4-Phospho-D-erythronate + NAD+ ⇌ H+ + NADH + 2-Oxo-3-hydroxy-4-phosphobutanoate  (cytosol)
   Genes: 888814.4.674_4.peg

3. O-Phospho-4-hydroxy-L-threonine:2-oxoglutarate aminotransferase (OHPBAT), EC 2.6.1.52
   L-glutamate + 2-Oxo-3-hydroxy-4-phosphobutanoate ⇌ 2-Oxoglutarate + O-Phospho-4-hydroxy-L-threonine  (cytosol)
   Genes: 888814.4.673.peg

4. 4-Hydroxy-L-threonine synthase (4HTHRS), EC 4.2.3.1
   H2O + O-Phospho-4-hydroxy-L-threonine → 4-Hydroxy-L-threonine + phosphate  (cytosol)
   Genes: HMPREF9387_RS00425 or WP_002926403.1

5. Pyridoxamine Kinase (PYDAMK), EC 2.7.1.35
   ATP + Pyridoxamine → ADP + H+ + Pyridoxamine 5-phosphate  (cytosol)
   Genes: HMPREF9387_RS06595 or (HMPREF9387_RS04850 or WP_002924953.1)

6. Pyridoxamine 5-Phosphate Oxidase (PYAM5POr), EC 1.4.3.5
   H2O + O2 + Pyridoxamine 5-phosphate → Hydrogen peroxide + Ammonium + Pyridoxal 5-phosphate  (cytosol)
   Genes: WP_032908309.1

7. Pyridoxal Kinase (PYDXK), EC 2.7.1.35
   ATP + Pyridoxal → ADP + H+ + Pyridoxal 5-phosphate  (cytosol)
   Genes: 888814.4.991_11.peg

8. Pyridoxine Kinase (PYDXNK), EC 2.7.1.35
   ATP + Pyridoxine → ADP + H+ + Pyridoxine 5-phosphate  (cytosol)
   Genes: HMPREF9387_RS06595 or (HMPREF9387_RS04850 or WP_002924953.1)

9. pyridoxine 5-phosphate oxidase (anaerboic (PDX5PO2), EC 1.4.3.5
   NAD+ + Pyridoxine 5-phosphate → H+ + NADH + Pyridoxal 5-phosphate  (cytosol)

Genes: HMPREF9387_RS00425, WP_002926403.1, 888814.4.2066.peg, 888814.4.673.peg, 888814.4.674_4.peg, WP_032908309.1, HMPREF9387_RS06595, HMPREF9387_RS04850, WP_002924953.1, 888814.4.991_11.peg